AGORA2 Enterococcus faecium EnGen0319: Inositol phosphate metabolism
Organism: Enterococcus faecium EnGen0319
5 reactions and 3 genes.

1. ATP:1D-Myo-Inositol-1, 3, 4, 6-Tetrakisphosphate 5-Phosphotransferase, EC 2.7.1.140
   ATP + myo-inositol 1,3,4,6-tetrakisphosphate(8-) => ADP + H+ + myo-inositol 1,3,4,5,6-pentakisphosphate(10-)  (cytosol)
   Genes: UKK_RS05395

2. Myo-Inositol 1-Phosphatase, EC 3.1.3.25
   H2O + 1D-myo-inositol 1-phosphate(2-) => myo-inositol + phosphate  (cytosol)
   Genes: UKK_RS17720

3. Myo-Inositol 3-Phosphatase, EC 3.1.3.25
   H2O + 1D-myo-inositol 3-phosphate(2-) => myo-inositol + phosphate  (cytosol)
   Genes: UKK_RS17720

4. Myo-Inositol 4-Phosphatase, EC 3.1.3.25
   H2O + 1D-myo-inositol 4-phosphate(2-) => myo-inositol + phosphate  (cytosol)
   Genes: UKK_RS17720

5. ATP:1-phosphatidyl-1D-myo-inositol-4-phosphate 5-phosphotransferase
   ATP + 1-phosphatidyl-1D-myo-inositol 4-phosphate(3-) <=> ADP + H+ + phosphatidylinositol 4,5-bisphosphate  (cytosol)
   Genes: E6A31_RS07445 [WP_002289138.1]